One subsystem of Lactobacillus sp. UMNPBX5 (Tjmoutinho/Lactobacillus), a genome-scale metabolic model of Lactobacillus sp. UMNPBX5: 4 reactions and 6 genes.
The model file names no subsystems; reactions are grouped by the subsystem or pathway that their identifiers have in BiGG, VMH, KEGG or MetaCyc, so a group may be only a fragment of its pathway.

reaction | equation | compartment | EC | gene rule | PMID
alpha,alpha-Trehalose:orthophosphate beta-D-glucosyltransferase | Phosphate + TRHL <-> D-Glucose + beta-D-Glucose 1-phosphate | cytosol | 2.4.1.64 | 2042042_._3_._peg_._104 or 2042042_._3_._peg_._178 or 2042042_._3_._peg_._395 | -
Maltose:phosphate 1-beta-D-glucosyltransferase | Phosphate + Maltose <-> D-Glucose + beta-D-Glucose 1-phosphate | cytosol | 2.4.1.8 | 2042042_._3_._peg_._104 or 2042042_._3_._peg_._178 or 2042042_._3_._peg_._395 | -
beta-D-Glucose 1-phosphate 1,6-phosphomutase | beta-D-Glucose 1-phosphate <-> beta-D-Glucose 6-phosphate | cytosol | 5.4.2.6 | 2042042_._3_._peg_._396 or 2042042_._3_._peg_._396 | -
sucrose:phosphate alpha-D-glucosyltransferase | Phosphate + Sucrose <-> D-Fructose + Glucose-1-phosphate | cytosol | 2.4.1.7 | 2042042_._3_._peg_._183 or 2042042_._3_._peg_._444 | -

Subsystem: Starch and sucrose metabolism